Transport in Bacillus flexus KLBMP 4941
Subsystem of EMBL GEMs Bacillus flexus KLBMP 4941, a genome-scale metabolic model of Bacillus flexus KLBMP 4941. It holds 87 reactions and 108 genes.
The model file names no subsystems; reactions are grouped by the subsystem or pathway that their identifiers have in BiGG, VMH, KEGG or MetaCyc, so a group may be only a fragment of its pathway.

reaction | equation | compartment | EC | gene rule | PMID
2 Phosphoglycolate transport inout via proton symport | H+ [extracellular space] + 2-Phosphoglycolate [extracellular space] <-> 2-Phosphoglycolate [cytosol] + H+ [cytosol] | several | - | - | -
3  AMP transport inout via proton symport | 3'-AMP [extracellular space] + H+ [extracellular space] <-> H+ [cytosol] + 3'-AMP [cytosol] | several | - | - | -
3  CMP transport in via proton symport | 3'-cmp [extracellular space] + H+ [extracellular space] <-> H+ [cytosol] + 3'-cmp [cytosol] | several | - | - | -
Guanosine 3  phsophate transport inout via proton symport | 3'-GMP [extracellular space] + H+ [extracellular space] <-> H+ [cytosol] + 3'-GMP [cytosol] | several | - | - | -
3  UMP transport in via proton symport | 3'-UMP [extracellular space] + H+ [extracellular space] <-> H+ [cytosol] + 3'-UMP [cytosol] | several | - | - | -
L arabinitol transport via passive diffusion | L Arabinitol [extracellular space] <-> L Arabinitol [cytosol] | several | - | - | -
N-Acetyl-D-glucosamine transport via PEP:Pyr PTS | Phosphoenolpyruvate [cytosol] + N-Acetyl-D-glucosamine [extracellular space] -> N-Acetyl-D-glucosamine 6-phosphate [cytosol] + Pyruvate [cytosol] | several | - | LZP85_RS05160 [WP_025909186_1] and ptsP [WP_061786318_1] and WP_078989677.1 | -
Adenosine transport in via proton symport | Adenosine [extracellular space] + H+ [extracellular space] -> Adenosine [cytosol] + H+ [cytosol] | several | - | WP_078990219.1 | -
L-arabinose transport via ABC system | ATP [cytosol] + H2O [cytosol] + L-Arabinose [extracellular space] -> ADP [cytosol] + L-Arabinose [cytosol] + H+ [cytosol] + Phosphate [cytosol] | several | 3.6.3.17 | WP_078990132.1 or (WP_061785696.1 and WP_078989479.1 and WP_078990132.1) | -
L aspartate reversible transport via proton symport | L-Aspartate [extracellular space] + H+ [extracellular space] <-> L-Aspartate [cytosol] + H+ [cytosol] | several | - | WP_025910071.1 | -
Cadmium transport out via ABC system | ATP [cytosol] + Cadmium [cytosol] + H2O [cytosol] -> ADP [cytosol] + H+ [cytosol] + Phosphate [cytosol] + Cadmium [extracellular space] | several | 3.6.3.46 | WP_025907508.1 | -
Cadminum transport out via antiport | Cadmium [cytosol] + H+ [extracellular space] + Potassium [extracellular space] -> H+ [cytosol] + Potassium [cytosol] + Cadmium [extracellular space] | several | - | WP_078990402.1 | -
Choline transport via ABC system | ATP [cytosol] + H2O [cytosol] + Choline [extracellular space] -> ADP [cytosol] + Choline [cytosol] + H+ [cytosol] + Phosphate [cytosol] | several | - | WP_025910793.1 and WP_062686963.1 | -
Citrate transport in via Ni complex | Citrate [extracellular space] + H+ [extracellular space] + Nickel [extracellular space] -> Citrate [cytosol] + H+ [cytosol] + Nickel [cytosol] | several | - | - | -
Cobalt transport via ABC system | ATP [cytosol] + H2O [cytosol] + Co2+ [extracellular space] -> ADP [cytosol] + Co2+ [cytosol] + H+ [cytosol] + Phosphate [cytosol] | several | - | LZP85_RS20075 [WP_025909752_1] and WP_025909754.1 and WP_062687372.1 | -
L-carnitine transport via ABC system | ATP [cytosol] + H2O [cytosol] + L-Carnitine [extracellular space] -> ADP [cytosol] + L-Carnitine [cytosol] + H+ [cytosol] + Phosphate [cytosol] | several | - | WP_025910793.1 and WP_062686963.1 | -
Copper export via ATPase | ATP [cytosol] + Cu2+ [cytosol] + H2O [cytosol] -> ADP [cytosol] + H+ [cytosol] + Phosphate [cytosol] + Cu2+ [extracellular space] | several | 3.6.3.4 | WP_078989505.1 | -
Cytidine transport in via proton symport | Cytidine [extracellular space] + H+ [extracellular space] -> Cytidine [cytosol] + H+ [cytosol] | several | - | WP_078989631.1 or WP_078989948.1 or WP_078990219.1 | -
D-alanine transport via proton symport | D-Alanine [extracellular space] + H+ [extracellular space] <-> D-Alanine [cytosol] + H+ [cytosol] | several | - | WP_078990331.1 or WP_078990407.1 or WP_078990426.1 or WP_078990498.1 | -
Dodecanoate transport via proton symport | Dodecanoate (n-C12:0) [periplasm] + H+ [periplasm] -> Dodecanoate (n-C12:0) [cytosol] + H+ [cytosol] | several | - | - | -
Dipeptide transport via ABC system  cgly | ATP [cytosol] + H2O [cytosol] + Cys-Gly [extracellular space] -> ADP [cytosol] + Cys-Gly [cytosol] + H+ [cytosol] + Phosphate [cytosol] | several | - | WP_025908194.1 and LZP85_RS06045 [WP_076513229_1] and WP_078989944.1 and WP_078989945.1 | -
D-serine transport via proton symport | H+ [extracellular space] + D-Serine [extracellular space] <-> H+ [cytosol] + D-Serine [cytosol] | several | - | WP_078990331.1 or WP_078990498.1 | -
Iron (II) transport via ABC system | ATP [cytosol] + H2O [cytosol] + Fe2+ [extracellular space] -> ADP [cytosol] + Fe2+ [cytosol] + H+ [cytosol] + Phosphate [cytosol] | several | - | WP_078988995.1 or WP_078989236.1 | -
Iron  III  dicitrate transport via ABC system | ATP [cytosol] + H2O [cytosol] + 2 Citrate [extracellular space] + Fe3+ [extracellular space] -> ADP [cytosol] + 2 Citrate [cytosol] + Fe3+ [cytosol] + H+ [cytosol] + Phosphate [cytosol] | several | - | WP_025909454.1 and WP_061786631.1 and WP_078989116.1 | -
D-fructose transport via PEP:Pyr PTS | Phosphoenolpyruvate [cytosol] + D-Fructose [extracellular space] -> D-Fructose 1-phosphate [cytosol] + Pyruvate [cytosol] | several | - | WP_076513131.1 or (LZP85_RS05160 [WP_025909186_1] and ptsP [WP_061786318_1] and WP_076513131.1) | -
Fumarate reversible transport via symport | Fumarate [extracellular space] + H+ [extracellular space] <-> Fumarate [cytosol] + H+ [cytosol] | several | - | WP_025910346.1 | -
Galactitol transport via PEP:Pyr PTS | Phosphoenolpyruvate [cytosol] + Galactitol [extracellular space] -> Galactitol 1-phosphate [cytosol] + Pyruvate [cytosol] | several | - | - | -
D-galacturonate transport via proton symport, reversible | D-Galacturonate [extracellular space] + H+ [extracellular space] <-> D-Galacturonate [cytosol] + H+ [cytosol] | several | - | LZP85_RS14395 [WP_076512197_1] | -
D gluconate transport via proton symport | H+ [extracellular space] + D Gluconate [extracellular space] -> H+ [cytosol] + D Gluconate [cytosol] | several | - | - | -
D-gluconate transport via proton symport, reversible | D-Gluconate [extracellular space] + H+ [extracellular space] <-> D-Gluconate [cytosol] + H+ [cytosol] | several | - | WP_078990359.1 | -
D-glucose transport via PEP:Pyr PTS | Phosphoenolpyruvate [cytosol] + D-Glucose [extracellular space] -> D-Glucose 6-phosphate [cytosol] + Pyruvate [cytosol] | several | - | (LZP85_RS18800 [WP_025910413_1] and WP_025911447.1) or (LZP85_RS05160 [WP_025909186_1] and ptsP [WP_061786318_1] and WP_061786319.1) | -
D-glucuronate transport via proton symport, reversible | D-Glucuronate [extracellular space] + H+ [extracellular space] <-> D-Glucuronate [cytosol] + H+ [cytosol] | several | - | LZP85_RS14395 [WP_076512197_1] | -
L-glutamine transport via ABC system | ATP [cytosol] + H2O [cytosol] + L-Glutamine [extracellular space] -> ADP [cytosol] + L-Glutamine [cytosol] + H+ [cytosol] + Phosphate [cytosol] | several | 3.6.3.21 | LZP85_RS01625 [WP_025907822_1] and WP_061784698.1 and WP_078990271.1 | -
L-glutamate transport via ABC system | ATP [cytosol] + H2O [cytosol] + L-Glutamate [extracellular space] -> ADP [cytosol] + L-Glutamate [cytosol] + H+ [cytosol] + Phosphate [cytosol] | several | 3.6.3.21 | WP_025909871.1 and WP_025909872.1 | -
L glutamate transport via proton symport  reversible | L-Glutamate [extracellular space] + H+ [extracellular space] <-> L-Glutamate [cytosol] + H+ [cytosol] | several | - | LZP85_RS12670 [WP_025910008_1] or WP_025910071.1 or LZP85_RS01480 [WP_076513350_1] | -
Na+/glutamate symport | L-Glutamate [extracellular space] + Sodium [extracellular space] -> L-Glutamate [cytosol] + Sodium [cytosol] | several | - | WP_025910071.1 or LZP85_RS01480 [WP_076513350_1] or WP_078990552.1 | -
Glycine betaine transport via ABC system | ATP [cytosol] + H2O [cytosol] + Glycine betaine [extracellular space] -> ADP [cytosol] + Glycine betaine [cytosol] + H+ [cytosol] + Phosphate [cytosol] | several | - | WP_025910793.1 and WP_062686963.1 | -
Glycine betaine transport via proton symport, reversible | Glycine betaine [extracellular space] + H+ [extracellular space] <-> Glycine betaine [cytosol] + H+ [cytosol] | several | - | WP_078990327.1 | -
Sn-Glycerol 3-phosphate transport via ABC system | ATP [cytosol] + H2O [cytosol] + Glycerol 3-phosphate [extracellular space] -> ADP [cytosol] + Glycerol 3-phosphate [cytosol] + H+ [cytosol] + Phosphate [cytosol] | several | 3.6.3.20 | LZP85_RS01540 [WP_025908482_1] and WP_078990279.1 and LZP85_RS01530 [WP_078990280_1] | -
Hexadecanoate transport via proton symport | H+ [periplasm] + Hexadecanoate (n-C16:0) [periplasm] -> H+ [cytosol] + Hexadecanoate (n-C16:0) [cytosol] | several | - | WP_061786488.1 | -
Hexanesulfonate transport via ABC system | ATP [cytosol] + H2O [cytosol] + Hexanesulfonate [extracellular space] -> ADP [cytosol] + H+ [cytosol] + Phosphate [cytosol] + Hexanesulfonate [cytosol] | several | - | - | -
L isoleucine reversible transport via proton symport | H+ [extracellular space] + L-Isoleucine [extracellular space] <-> H+ [cytosol] + L-Isoleucine [cytosol] | several | - | WP_078989189.1 or WP_078989516.1 or WP_078990378.1 | -
Potassium transport via uniport (facilitated diffusion) | Potassium [extracellular space] -> Potassium [cytosol] | several | - | WP_078989150.1 | -
Lactose transport via ABC system (import) | ATP [cytosol] + H2O [cytosol] + Lactose [extracellular space] -> ADP [cytosol] + H+ [cytosol] + Lactose [cytosol] + Phosphate [cytosol] | several | - | WP_078989477.1 and WP_078989478.1 and WP_078989479.1 | -
L leucine reversible transport via proton symport | H+ [extracellular space] + L-Leucine [extracellular space] <-> H+ [cytosol] + L-Leucine [cytosol] | several | - | WP_078989189.1 or WP_078989516.1 or WP_078990378.1 | -
L lysine transport out via proton antiport reversible | L-Lysine [cytosol] + H+ [extracellular space] -> H+ [cytosol] + L-Lysine [extracellular space] | several | - | WP_078990329.1 | -
Malate HNa lactate antiporter | L-Lactate [cytosol] + Sodium [cytosol] + 2 H+ [extracellular space] + L-Malate [extracellular space] -> 2 H+ [cytosol] + L-Malate [cytosol] + L-Lactate [extracellular space] + Sodium [extracellular space] | several | - | WP_078989875.1 | -
L malate reversible transport via proton symport | H+ [extracellular space] + L-Malate [extracellular space] <-> H+ [cytosol] + L-Malate [cytosol] | several | - | WP_025910346.1 | -
Malate transport via diffusion (periplasm to cytosol) | H+ [periplasm] + L-Malate [periplasm] <-> H+ [cytosol] + L-Malate [cytosol] | several | - | - | -
Maltose transport via ABC system | ATP [cytosol] + H2O [cytosol] + Maltose [extracellular space] -> ADP [cytosol] + H+ [cytosol] + Maltose [cytosol] + Phosphate [cytosol] | several | 3.6.3.19 | WP_025910242.1 and WP_025910244.1 and WP_025910245.1 | -
MALTHPabc | ATP [cytosol] + H2O [cytosol] + Maltoheptaose [extracellular space] -> ADP [cytosol] + H+ [cytosol] + Maltoheptaose [cytosol] + Phosphate [cytosol] | several | - | - | -
L-methionine transport via ABC system | ATP [cytosol] + H2O [cytosol] + L-Methionine [extracellular space] -> ADP [cytosol] + H+ [cytosol] + L-Methionine [cytosol] + Phosphate [cytosol] | several | - | (WP_025909437.1 and LZP85_RS17770 [WP_025909438_1] and WP_078989123.1) or (LZP85_RS11365 [WP_025909920_1] and LZP85_RS11355 [WP_025909921_1] and LZP85_RS11360 [WP_035320727_1]) | -
L methionine S oxide transport via ABC system | ATP [cytosol] + H2O [cytosol] + L Methionine S oxide [extracellular space] -> ADP [cytosol] + H+ [cytosol] + Phosphate [cytosol] + L Methionine S oxide [cytosol] | several | - | WP_025909437.1 and LZP85_RS17770 [WP_025909438_1] and WP_078989123.1 | -
L methionine R oxide transport via ABC system | ATP [cytosol] + H2O [cytosol] + L methionine R oxide [extracellular space] -> ADP [cytosol] + H+ [cytosol] + Phosphate [cytosol] + L methionine R oxide [cytosol] | several | - | WP_025909437.1 and LZP85_RS17770 [WP_025909438_1] and WP_078989123.1 | -
Magnesium transport in/out via permease (no H+) | Magnesium [extracellular space] -> Magnesium [cytosol] | several | - | WP_078990181.1 or WP_078990424.1 | -
Manganese transport via ABC system | ATP [cytosol] + H2O [cytosol] + Mn2+ [extracellular space] -> ADP [cytosol] + H+ [cytosol] + Mn2+ [cytosol] + Phosphate [cytosol] | several | 3.6.3.35 | WP_078989165.1 or (WP_025911604.1 and WP_078989269.1) | -
Manganese transport in via proton symport | H+ [extracellular space] + Mn2+ [extracellular space] -> H+ [cytosol] + Mn2+ [cytosol] | several | - | WP_078989765.1 | -
Sodium proton antiporter (H:NA is 2) | Sodium [cytosol] + 2 H+ [extracellular space] -> 2 H+ [cytosol] + Sodium [extracellular space] | several | - | WP_025908065.1 | -
Ammonia ireversible transport (periplasm) | H+ [periplasm] + Ammonium [periplasm] -> H+ [cytosol] + Ammonium [cytosol] | several | - | LZP85_RS02155 [WP_061786621_1] | -
Octadecanoate transport via proton symport | H+ [periplasm] + Octadecanoate (n-C18:0) [periplasm] -> H+ [cytosol] + Octadecanoate (n-C18:0) [cytosol] | several | - | - | -
Octadecenoate transport via proton symport | H+ [periplasm] + Octadecenoate (n-C18:1) [periplasm] -> H+ [cytosol] + Octadecenoate (n-C18:1) [cytosol] | several | - | - | -
Pdima translocase | Phthiocerol dimycocerosate A (Mtb) [cytosol] -> Phthiocerol dimycocerosate A (Mtb) [extracellular space] | several | - | - | -
Phosphate transport via ABC system | ATP [cytosol] + H2O [cytosol] + Phosphate [extracellular space] -> ADP [cytosol] + H+ [cytosol] + 2 Phosphate [cytosol] | several | 3.6.3.27 | WP_078990440.1 or (WP_025911585.1 and WP_061785793.1 and WP_078989274.1 and WP_078990513.1) or (WP_035319837.1 and WP_062686991.1 and WP_078990440.1 and WP_078990441.1) | -
Phosphate transport in/out via three Na+ symporter | 3 Sodium [extracellular space] + Phosphate [extracellular space] -> 3 Sodium [cytosol] + Phosphate [cytosol] | several | - | WP_078990512.1 | -
L-proline transport via ABC system | ATP [cytosol] + H2O [cytosol] + L-Proline [extracellular space] -> ADP [cytosol] + H+ [cytosol] + Phosphate [cytosol] + L-Proline [cytosol] | several | - | WP_025910793.1 and WP_062686963.1 | -
Raffinose transport in via proton symport | H+ [extracellular space] + Raffinose [extracellular space] -> H+ [cytosol] + Raffinose [cytosol] | several | - | - | -
Riboflavin transport in via proton symport | H+ [extracellular space] + Riboflavin [extracellular space] -> H+ [cytosol] + Riboflavin [cytosol] | several | - | LZP85_RS14500 [WP_025908353_1] | -
L serine reversible transport via proton symport | H+ [extracellular space] + L-Serine [extracellular space] <-> H+ [cytosol] + L-Serine [cytosol] | several | - | WP_078990331.1 | -
Sulfate transport in via proton symport | H+ [extracellular space] + Sulfate [extracellular space] -> H+ [cytosol] + Sulfate [cytosol] | several | - | LZP85_RS08200 [WP_025911157_1] or WP_078989151.1 or WP_078989463.1 | -
Spermidine transport via ABC system | ATP [cytosol] + H2O [cytosol] + Spermidine [extracellular space] -> ADP [cytosol] + H+ [cytosol] + Phosphate [cytosol] + Spermidine [cytosol] | several | 3.6.3.31 | WP_025910582.1 and LZP85_RS20310 [WP_025910587_1] and WP_025910588.1 and WP_061786331.1 | -
Sulfur diffusion | Sulfur [extracellular space] <-> Sulfur [cytosol] | several | - | none (spontaneous) | -
Sucrose transport via PEP:Pyr PTS | Phosphoenolpyruvate [cytosol] + Sucrose [extracellular space] -> Pyruvate [cytosol] + Sucrose 6-phosphate [cytosol] | several | - | (LZP85_RS05160 [WP_025909186_1] and LZP85_RS12515 [WP_061786009_1] and ptsP [WP_061786318_1]) or (LZP85_RS05160 [WP_025909186_1] and ptsP [WP_061786318_1] and WP_078989481.1) | -
Thymidine transport in via proton symport | H+ [extracellular space] + Thymidine [extracellular space] -> H+ [cytosol] + Thymidine [cytosol] | several | - | WP_078989631.1 or WP_078989948.1 or WP_078990219.1 | -
L tryptophan reversible transport via proton symport | H+ [extracellular space] + L-Tryptophan [extracellular space] <-> H+ [cytosol] + L-Tryptophan [cytosol] | several | - | WP_076513320.1 | -
Uracil transport in via proton symport | H+ [extracellular space] + Uracil [extracellular space] -> H+ [cytosol] + Uracil [cytosol] | several | - | WP_078989344.1 or WP_078989656.1 | -
Urate permease | H+ [extracellular space] + Urate [extracellular space] <-> H+ [cytosol] + Urate [cytosol] | several | - | WP_025909376.1 or WP_078989771.1 | -
L valine reversible transport via proton symport | H+ [extracellular space] + L-Valine [extracellular space] <-> H+ [cytosol] + L-Valine [cytosol] | several | - | WP_078989189.1 or WP_078989516.1 or WP_078990378.1 | -
Xanthine transport in via proton symport | H+ [extracellular space] + Xanthine [extracellular space] -> H+ [cytosol] + Xanthine [cytosol] | several | - | WP_025909376.1 | -
Calcium efflux  via ABC system | ATP [cytosol] + Calcium [cytosol] + H2O [cytosol] -> ADP [cytosol] + H+ [cytosol] + Phosphate [cytosol] + Calcium [extracellular space] | several | 3.6.3, 3.6.3.8 | WP_078989350.1 | -
Calcium transport inout via proton antiporter | Calcium [cytosol] + H+ [extracellular space] <-> H+ [cytosol] + Calcium [extracellular space] | several | - | WP_078990395.1 | -
Citrate transport in via Ca complex | Calcium [extracellular space] + Citrate [extracellular space] + H+ [extracellular space] -> Calcium [cytosol] + Citrate [cytosol] + H+ [cytosol] | several | - | WP_078990144.1 | -
Nitrite transport in via proton symport, reversible | H+ [extracellular space] + Nitrite [extracellular space] <-> H+ [cytosol] + Nitrite [cytosol] | several | - | WP_078990161.1 | -
Nitrite transport out via proton antiport | Nitrite [cytosol] + H+ [extracellular space] -> H+ [cytosol] + Nitrite [extracellular space] | several | - | WP_078990161.1 | -
D-ribose transport via ABC system | ATP [cytosol] + H2O [cytosol] + D-Ribose [extracellular space] -> ADP [cytosol] + H+ [cytosol] + Phosphate [cytosol] + D-Ribose [cytosol] | several | 3.6.3.17 | WP_025910386.1 and rbsD [WP_061785693_1] and rbsC [WP_078990133_1] and WP_078990134.1 | -
D ribose transport out via ABC system | ATP [cytosol] + H2O [cytosol] + D-Ribose [cytosol] -> ADP [cytosol] + H+ [cytosol] + Phosphate [cytosol] + D-Ribose [extracellular space] | several | - | WP_025910386.1 and rbsD [WP_061785693_1] and rbsC [WP_078990133_1] and WP_078990134.1 | -
Zinc transport out via antiport | Zinc [cytosol] + H+ [extracellular space] + Potassium [extracellular space] -> H+ [cytosol] + Potassium [cytosol] + Zinc [extracellular space] | several | - | WP_078990402.1 | -
Zinc transport via ABC system | ATP [cytosol] + H2O [cytosol] + Zinc [extracellular space] -> ADP [cytosol] + H+ [cytosol] + Phosphate [cytosol] + Zinc [cytosol] | several | 3.6.3.5 | WP_078989165.1 or (WP_025911604.1 and WP_078989269.1) | -

Genes: LZP85_RS05160, ptsP, WP_078989677.1, WP_078990219.1, WP_078990132.1, WP_061785696.1, WP_078989479.1, WP_025910071.1, WP_078989350.1, WP_078990395.1, WP_025907508.1, WP_078990402.1, WP_025910793.1, WP_062686963.1, WP_078990144.1, LZP85_RS20075, WP_025909754.1, WP_062687372.1, WP_078989505.1, WP_078989631.1, WP_078989948.1, WP_078990331.1, WP_078990407.1, WP_078990426.1, WP_078990498.1, WP_025908194.1, LZP85_RS06045, WP_078989944.1, WP_078989945.1, WP_078988995.1, WP_078989236.1, WP_025909454.1, WP_061786631.1, WP_078989116.1, WP_076513131.1, WP_025910346.1, LZP85_RS14395, WP_078990359.1, LZP85_RS18800, WP_025911447.1, WP_061786319.1, LZP85_RS01625, WP_061784698.1, WP_078990271.1, WP_025909871.1, WP_025909872.1, LZP85_RS12670, LZP85_RS01480, WP_078990552.1, WP_078990327.1, LZP85_RS01540, WP_078990279.1, LZP85_RS01530, WP_061786488.1, WP_078989189.1, WP_078989516.1, WP_078990378.1, WP_078989150.1, WP_078989477.1, WP_078989478.1, WP_078990329.1, WP_078989875.1, WP_025910242.1, WP_025910244.1, WP_025910245.1, WP_025909437.1, LZP85_RS17770, WP_078989123.1, LZP85_RS11365, LZP85_RS11355, LZP85_RS11360, WP_078990181.1, WP_078990424.1, WP_078989165.1, WP_025911604.1, WP_078989269.1, WP_078989765.1, WP_025908065.1, LZP85_RS02155, WP_078990161.1, WP_078990440.1, WP_025911585.1, WP_061785793.1, WP_078989274.1, WP_078990513.1, WP_035319837.1, WP_062686991.1, WP_078990441.1, WP_078990512.1, WP_025910386.1, rbsD, rbsC, WP_078990134.1, LZP85_RS14500, LZP85_RS08200, WP_078989151.1, WP_078989463.1, WP_025910582.1, LZP85_RS20310, WP_025910588.1, WP_061786331.1, LZP85_RS12515, WP_078989481.1, WP_076513320.1, WP_078989344.1, WP_078989656.1, WP_025909376.1, WP_078989771.1